Cardiolipin Biosynthesis CL(16:0/18:0/19:0/23:0) (SMP0318303, PW323971)

Organism: Mus musculus
Category: Metabolite Pathway / Metabolic
Propagated by homology from PW239858

Summary
Cardiolipin (CL) is an important component of the inner mitochondrial membrane where it constitutes about 20% of the total lipid composition. It is essential for the optimal function of numerous enzymes that are involved in mitochondrial energy metabolism (Wikipedia). Cardiolipin biosynthesis occurs mainly in the mitochondria, but there also exists an alternative synthesis route for CDP-diacylglycerol that takes place in the endoplasmic reticulum. This second route may supplement this pathway. All membrane-localized enzymes are coloured dark green in the image. First, dihydroxyacetone phosphate (or glycerone phosphate) from glycolysis is used by the cytosolic enzyme glycerol-3-phosphate dehydrogenase [NAD(+)] to synthesize sn-glycerol 3-phosphate. Second, the mitochondrial outer membrane enzyme glycerol-3-phosphate acyltransferase esterifies an acyl-group to the sn-1 position of sn-glycerol 3-phosphate to form 1-acyl-sn-glycerol 3-phosphate (lysophosphatidic acid or LPA). Third, the enzyme 1-acyl-sn-glycerol-3-phosphate acyltransferase converts LPA into phosphatidic acid (PA or 1,2-diacyl-sn-glycerol 3-phosphate) by esterifying an acyl-group to the sn-2 position of the glycerol backbone. PA is then transferred to the inner mitochondrial membrane to continue cardiolipin synthesis. Fourth, magnesium-dependent phosphatidate cytidylyltransferase catalyzes the conversion of PA into CDP-diacylglycerol. Fifth, CDP-diacylglycerol--glycerol-3-phosphate 3-phosphatidyltransferase synthesizes phosphatidylglycerophosphate (PGP). Sixth, phosphatidylglycerophosphatase and protein-tyrosine phosphatase dephosphorylates PGP to form phosphatidylglycerol (PG). Last, cardiolipin synthase catalyzes the synthesis of cardiolipin by transferring a phosphatidyl group from a second CDP-diacylglycerol to PG. It requires a divalent metal cation cofactor.

Reactions among these elements
1. Dihydroxyacetone phosphate + NADH => Glycerol 3-phosphate + NAD; catalysed by Glycerol-3-phosphate dehydrogenase [NAD(+)], cytoplasmic (Gpd1)
2. LysoPA(16:0/0:0) + Stearoyl-CoA => PA(16:0/18:0) + Coenzyme A; catalysed by 1-Acyl-sn-glycerol-3-phosphate acyltransferase epsilon (Agpat5)
3. Cytidine triphosphate + PA(16:0/18:0) => Pyrophosphate + CDP-DG(16:0/18:0); catalysed by Phosphatidate cytidylyltransferase 2 (Cds2)
4. CDP-DG(16:0/18:0) + Glycerol 3-phosphate => PGP(16:0/18:0) + Cytidine monophosphate; catalysed by CDP-diacylglycerol--glycerol-3-phosphate 3-phosphatidyltransferase, mitochondrial (Pgs1)

Proteins
Glycerol-3-phosphate dehydrogenase [NAD(+)], cytoplasmic (Gpd1, P13707); Glycerol-3-phosphate dehydrogenase [NAD(+)], cytoplasmic (Gpd1, Q5DTS5); 1-Acyl-sn-glycerol-3-phosphate acyltransferase epsilon (Agpat5, Q9D1E8); 1-acyl-sn-glycerol-3-phosphate acyltransferase epsilon (Agpat5, Q8CGN6); Phosphatidate cytidylyltransferase 2 (Cds2, Q99L43); Phosphatidate cytidylyltransferase 2 (Cds2, Q6NSU1); CDP-diacylglycerol--glycerol-3-phosphate 3-phosphatidyltransferase, mitochondrial (Pgs1, Q8BHF7); CDP-diacylglycerol--glycerol-3-phosphate 3-phosphatidyltransferase, mitochondrial (Pgs1, Q8R4R7); Phosphatidylglycerophosphatase and protein-tyrosine phosphatase 1 (Ptpmt1, Q66GT5); Phosphatidylglycerophosphatase and protein-tyrosine phosphatase 1 (Ptpmt1, Q9D622); Glycerol-3-phosphate acyltransferase; Cardiolipin synthase

Genes in the diagram
Gpam, Crls1

Metabolites
CDP-DG(16:0/18:0); Coenzyme A; Cytidine monophosphate; Cytidine triphosphate; Dihydroxyacetone phosphate; Glycerol 3-phosphate; Hydrogen Ion; LysoPA(16:0/0:0); NAD; NADH; PA(16:0/18:0); PG(16:0/16:0); PGP(16:0/18:0); Phosphate; Pyrophosphate; Stearoyl-CoA; Water

References
PMID 3027100, PMID 3755721, PMID 3015943, PMID 1721057, PMID 16682971, PMID 16141072